Cardiolipin Biosynthesis CL(14:0/18:2(9Z,12Z)/22:5(4Z,7Z,10Z,13Z,16Z)/20:4(5Z,8Z,11Z,14Z)) (SMP0201250, PW202943)

Organism: Homo sapiens
Category: Metabolite Pathway / Metabolic

Summary:
Cardiolipin (CL) is an important component of the inner mitochondrial membrane where it constitutes about 20% of the total lipid composition. It is essential for the optimal function of numerous enzymes that are involved in mitochondrial energy metabolism (Wikipedia). Cardiolipin biosynthesis occurs mainly in the mitochondria, but there also exists an alternative synthesis route for CDP-diacylglycerol that takes place in the endoplasmic reticulum. This second route may supplement this pathway. All membrane-localized enzymes are coloured dark green in the image. First, dihydroxyacetone phosphate (or glycerone phosphate) from glycolysis is used by the cytosolic enzyme glycerol-3-phosphate dehydrogenase [NAD(+)] to synthesize sn-glycerol 3-phosphate. Second, the mitochondrial outer membrane enzyme glycerol-3-phosphate acyltransferase esterifies an acyl-group to the sn-1 position of sn-glycerol 3-phosphate to form 1-acyl-sn-glycerol 3-phosphate (lysophosphatidic acid or LPA). Third, the enzyme 1-acyl-sn-glycerol-3-phosphate acyltransferase converts LPA into phosphatidic acid (PA or 1,2-diacyl-sn-glycerol 3-phosphate) by esterifying an acyl-group to the sn-2 position of the glycerol backbone. PA is then transferred to the inner mitochondrial membrane to continue cardiolipin synthesis. Fourth, magnesium-dependent phosphatidate cytidylyltransferase catalyzes the conversion of PA into CDP-diacylglycerol. Fifth, CDP-diacylglycerol--glycerol-3-phosphate 3-phosphatidyltransferase synthesizes phosphatidylglycerophosphate (PGP). Sixth, phosphatidylglycerophosphatase and protein-tyrosine phosphatase dephosphorylates PGP to form phosphatidylglycerol (PG). Last, cardiolipin synthase catalyzes the synthesis of cardiolipin by transferring a phosphatidyl group from a second CDP-diacylglycerol to PG. It requires a divalent metal cation cofactor.

Proteins:
Glycerol-3-phosphate dehydrogenase [NAD(+)], cytoplasmic (GPD1, P21695); 1-Acyl-sn-glycerol-3-phosphate acyltransferase epsilon (AGPAT5, Q9NUQ2); Phosphatidate cytidylyltransferase 2 (CDS2, O95674); CDP-diacylglycerol--glycerol-3-phosphate 3-phosphatidyltransferase, mitochondrial (PGS1, Q32NB8); Phosphatidylglycerophosphatase and protein-tyrosine phosphatase 1 (PTPMT1, Q8WUK0); Cardiolipin synthase (CRLS1, Q9UJA2); Glycerol-3-phosphate acyltransferase

Genes in the diagram:
GPAM

Metabolites:
CDP-DG(14:0/18:2(9Z,12Z)); CDP-DG(22:5(4Z,7Z,10Z,13Z,16Z)/20:4(5Z,8Z,11Z,14Z)); Coenzyme A; Cytidine monophosphate; Cytidine triphosphate; Dihydroxyacetone phosphate; Glycerol 3-phosphate; Hydrogen Ion; Linoleoyl-CoA; LysoPA(14:0/0:0); NAD; NADH; PA(14:0/18:2(9Z,12Z)); PG(16:0/16:0); PGP(14:0/18:2(9Z,12Z)); Phosphate; Pyrophosphate; Tetradecanoyl-CoA ; Water

Reactions among these elements:
1. Dihydroxyacetone phosphate + NADH => Glycerol 3-phosphate + NAD; catalysed by Glycerol-3-phosphate dehydrogenase [NAD(+)], cytoplasmic (GPD1)
2. CDP-DG(14:0/18:2(9Z,12Z)) + Glycerol 3-phosphate => PGP(14:0/18:2(9Z,12Z)) + Cytidine monophosphate; catalysed by CDP-diacylglycerol--glycerol-3-phosphate 3-phosphatidyltransferase, mitochondrial
3. Tetradecanoyl-CoA  + Glycerol 3-phosphate => Coenzyme A + LysoPA(14:0/0:0); catalysed by Glycerol-3-phosphate acyltransferase (GPAM), glycerol-3-phosphate acyltransferase
4. LysoPA(14:0/0:0) + Linoleoyl-CoA => Coenzyme A + PA(14:0/18:2(9Z,12Z)); catalysed by 1-Acyl-sn-glycerol-3-phosphate acyltransferase epsilon

References:
PMID 16678169, PMID 21173190, PMID 22409430, PMID 18238778, PMID 24549054, PMID 7772607, PMID 14702039, PMID 17974005